One subsystem of model_spneumoniaeR6 (BioSystemsUM/BioISO), a genome-scale metabolic model of an organism or community that the file does not name: 67 reactions.

- C00135 L-Histidine => L-Histidine in the extracellular. DrainforC00135 L-Histidine C6H9N3O2, no gene assigned.
- Putrescine => C00134 Putrescine in the extracellular. DrainforC00134 Putrescine C4H12N2, no gene assigned.
- Glycolaldehyde => C00266 Glycolaldehyde in the extracellular. DrainforC00266 Glycolaldehyde C2H4O2, no gene assigned.
- Hydrogen peroxide => C00027_Hydrogen peroxide_H2O2 in the extracellular. DrainforC00027 Hydrogenperoxide H2O2, no gene assigned.
- Formate => C00058 Formate in the extracellular. DrainforC00058 Formate CH2O2, no gene assigned.
- C00073 L-Methionine => L-Methionine in the extracellular. DrainforC00073 L-Methionine C5H11NO2S, no gene assigned.
- Thiamine <=> C00378 Thiamine in the extracellular. DrainforC00378 Thiamine C12H17N4OS, no gene assigned.
- Succinate => C00042 Succinate in the extracellular. DrainforC00042 Succinate C4H6O4, no gene assigned.
- C00041 L-Alanine => L-Alanine in the extracellular. DrainforC00041 L-Alanine C3H7NO2, no gene assigned.
- Mannitol => C00392 Mannitol in the extracellular. DrainforC00392 Mannitol C6H14O6, no gene assigned.
- C00078 L-Tryptophan => L-Tryptophan in the extracellular. DrainforC00078 L-Tryptophan C11H12N2O2, no gene assigned.
- Choline <=> C00114 Choline in the extracellular. DrainforC00114 Choline C5H14NO, no gene assigned.
- Xanthosine => C01762 Xanthosine in the extracellular. DrainforC01762 Xanthosine C10H12N4O6, no gene assigned.
- Riboflavin <=> C00255 Riboflavin in the extracellular. DrainforC00255 Riboflavin C17H20N4O6, no gene assigned.
- Pyridoxal <=> C00250 Pyridoxal in the extracellular. DrainforC00250 Pyridoxal C8H9NO3, no gene assigned.
- Glycerol => C00116 Glycerol in the extracellular. DrainforC00116 Glycerol C3H8O3, no gene assigned.
- C00065 L-Serine => L-Serine in the extracellular. DrainforC00065 L-Serine C3H7NO3, no gene assigned.
- C00407 L-Isoleucine => L-Isoleucine in the extracellular. DrainforC00407 L-Isoleucine C6H13NO2, no gene assigned.
- C00062 L-Arginine => L-Arginine in the extracellular. DrainforC00062 L-Arginine C6H14N4O2, no gene assigned.
- Sucrose => C00089 Sucrose in the extracellular. DrainforC00089 Sucrose C12H22O11, no gene assigned.
- L-Threonine <=> C00188 L-Threonine in the extracellular. DrainforC00188 L-Threonine C4H9NO3, no gene assigned.
- C00123 L-Leucine => L-Leucine in the extracellular. DrainforC00123 L-Leucine C6H13NO2, no gene assigned.
- Hypoxanthine <=> C00262 Hypoxanthine in the extracellular. DrainforC00262 Hypoxanthine C5H4N4O, no gene assigned.
- alpha-D-Glucose <=> C00267 alpha-D-Glucose in the extracellular. DrainforC00267 alpha-D-Glucose C6H12O6, no gene assigned.
- Stachyose => C01613 Stachyose in the extracellular. DrainforC01613 Stachyose C24H42O21, no gene assigned.
- Lactose => C00243 Lactose in the extracellular. DrainforC00243 Lactose C12H22O11, no gene assigned.
- Uracil <=> C00106 Uracil in the extracellular. DrainforC00106 Uracil C4H4N2O2, no gene assigned.
- C00152 L-Asparagine => L-Asparagine in the extracellular. DrainforC00152 L-Asparagine C4H8N2O3, no gene assigned.
- Raffinose => C00492 Raffinose in the extracellular. DrainforC00492 Raffinose C18H32O16, no gene assigned.
- C00183 L-Valine => L-Valine in the extracellular. DrainforC00183 L-Valine C5H11NO2, no gene assigned.
- C00097 L-Cysteine => L-Cysteine in the extracellular. DrainforC00097 L-Cysteine C3H7NO2S, no gene assigned.
- C00037 Glycine => Glycine in the extracellular. DrainforC00037 Glycine C2H5NO2, no gene assigned.
- Sodium cation <=> C01330_Sodium cation_Na in the extracellular. DrainforC01330 Sodiumcation Na, no gene assigned.
- C00049 L-Aspartate => L-Aspartate in the extracellular. DrainforC00049 L-Aspartate C4H7NO4, no gene assigned.
- Ethanol => C00469 Ethanol in the extracellular. DrainforC00469 Ethanol C2H6O, no gene assigned.
- D-Galactose => C00124 D-Galactose in the extracellular. DrainforC00124 D-Galactose C6H12O6, no gene assigned.
- CO2 => C00011 CO2 in the extracellular. DrainforC00011 CO2 CO2, no gene assigned.
- C00025 L-Glutamate => L-Glutamate in the extracellular. DrainforC00025 L-Glutamate C5H9NO4, no gene assigned.
- Oxygen => C00007 Oxygen in the extracellular. DrainforC00007 Oxygen O2, no gene assigned.
- H+ <=> C00080 H+ in the extracellular. DrainforC00080 H+ H, no gene assigned.
- D-Mannose => C00159 D-Mannose in the extracellular. DrainforC00159 D-Mannose C6H12O6, no gene assigned.
- Orthophosphate <=> C00009 Orthophosphate in the extracellular. DrainforC00009 Orthophosphate H3PO4, no gene assigned.
- H2O <=> C00001 H2O in the extracellular. DrainforC00001 H2O H2O, no gene assigned.
- Fe2+ => C14818 Fe2+ in the extracellular. DrainforC14818 Fe2+ Fe, no gene assigned.
- NH3 <=> C00014 NH3 in the extracellular. DrainforC00014 NH3 NH3, no gene assigned.
- 5-Methylthio-D-ribose [cytoplasmic] => C03089 5-Methylthio-D-ribose [extracellular]. DrainforC03089 5-Methylthio-D-ribose C6H12O4S, no gene assigned.
- Biotin <=> C00120 Biotin in the extracellular. DrainforC00120 Biotin C10H16N2O3S, no gene assigned.
- Sulfate <=> C00059 Sulfate in the extracellular. DrainforC00059 Sulfate H2SO4, no gene assigned.
- C00082 L-Tyrosine => L-Tyrosine in the extracellular. DrainforC00082 L-Tyrosine C9H11NO3, no gene assigned.
- Pyruvate <=> C00022 Pyruvate in the extracellular. DrainforC00022 Pyruvate C3H4O3, no gene assigned.
- C00079 L-Phenylalanine => L-Phenylalanine in the extracellular. DrainforC00079 L-Phenylalanine C9H11NO2, no gene assigned.
- (S)-Lactate => C00186 (S)-Lactate in the extracellular. DrainforC00186 (S)-Lactate C3H6O3, no gene assigned.
- Acetate => C00033 Acetate in the extracellular. DrainforC00033 Acetate C2H4O2, no gene assigned.
- Nicotinate <=> C00253 Nicotinate in the extracellular. DrainforC00253 Nicotinate C6H5NO2, no gene assigned.
- Pantothenate <=> C00864 Pantothenate in the extracellular. DrainforC00864 Pantothenate C9H17NO5, no gene assigned.
- HCO3- => C00288 HCO3- in the extracellular. DrainforC00288 HCO3- HCO3, no gene assigned.
- Spermine => C00750 Spermine in the extracellular. DrainforC00750 Spermine C10H26N4, no gene assigned. Closed in the default model.
- N-Acetyl-D-glucosamine => C00140 N-Acetyl-D-glucosamine in the extracellular. DrainforC00140 N-Acetyl-D-glucosamine C8H15NO6, no gene assigned.
- C00047 L-Lysine => L-Lysine in the extracellular. DrainforC00047 L-Lysine C6H14N2O2, no gene assigned.
- Nicotinamide => C00153 Nicotinamide in the extracellular. DrainforC00153 Nicotinamide C6H6N2O, no gene assigned.
- Biomass => Biomass_Biomass in the extracellular. DrainforBiomass_Biomass, no gene assigned.
- Guanine <=> C00242 Guanine in the extracellular. DrainforC00242 Guanine C5H5N5O, no gene assigned.
- Fumarate => C00122 Fumarate in the extracellular. DrainforC00122 Fumarate C4H4O4, no gene assigned.
- C00148 L-Proline => L-Proline in the extracellular. DrainforC00148 L-Proline C5H9NO2, no gene assigned.
- Adenine <=> C00147 Adenine in the extracellular. DrainforC00147 Adenine C5H5N5, no gene assigned.
- C00064 L-Glutamine => L-Glutamine in the extracellular. DrainforC00064 L-Glutamine C5H10N2O3, no gene assigned.
- Folate <=> C00504 Folate in the extracellular. DrainforC00504 Folate C19H19N7O6, no gene assigned.

Subsystem: Drains pathway